Phosphotransferase system (PTS) - Paenibacillus mucilaginosus K02
KEGG pathway pmw02060
Organism: Paenibacillus mucilaginosus K02 (Prokaryotes > Bacteria > Bacilli > Paenibacillus)
The steps and any description are KEGG's general ones. This genome's genes are matched to them by orthology.
Class: Environmental Information Processing > Membrane transport

Interactions and regulation (reference wiring, genes placed by orthology):
B2K_01180 [ptsI]/B2K_27385 [ptsI] activates B2K_01175 [ptsH] group (B2K_01175 [ptsH], B2K_08660 [ptsH], B2K_12160 [ptsH], B2K_27310 [ptsH], B2K_29050 [ptsH]) by phosphorylation.
B2K_01175 [ptsH] group activates B2K_31780 [crr], B2K_31775 [nagE], B2K_01480 [cmtB] and B2K_01170 [ptsG]/B2K_27390 [ptsG] by phosphorylation.
B2K_31780 [crr] is linked to D-Glucose 6-phosphate (relation type not given).
B2K_01170 [ptsG]/B2K_27390 [ptsG] is linked to D-Glucose 6-phosphate (relation type not given).
B2K_31775 [nagE] is linked to N-Acetyl-D-glucosamine 6-phosphate (relation type not given).
B2K_31780 [crr] is linked to Maltose 6'-phosphate/D-Glucose 6-phosphate (relation type not given).
B2K_31780 [crr] is linked to Arbutin 6-phosphate/Salicin 6-phosphate/6-Phospho-beta-D-glucosyl-(1,4)-D-glucose (relation type not given).
B2K_31780 [crr] is linked to N-Acetylmuramic acid 6-phosphate (relation type not given).
B2K_31780 [crr] is linked to alpha,alpha'-Trehalose 6-phosphate (relation type not given).
B2K_01480 [cmtB] is linked to D-Mannitol 1-phosphate (relation type not given).
B2K_01175 [ptsH] group activates B2K_06645 [fruA]/B2K_06650 [fruB] by phosphorylation.
D-Glucose is linked to B2K_31780 [crr] (relation type not given).
B2K_06640 [fruK] is linked to beta-D-Fructose 1,6-bisphosphate (relation type not given).
N-Acetyl-D-glucosamine is linked to B2K_31775 [nagE] (relation type not given).
Maltose/D-Glucose is linked to B2K_31780 [crr] (relation type not given).
D-Glucose/D-Glucoside is linked to B2K_01170 [ptsG]/B2K_27390 [ptsG] (relation type not given).
Arbutin/Salicin/Cellobiose is linked to B2K_31780 [crr] (relation type not given).
alpha,alpha-Trehalose is linked to B2K_31780 [crr] (relation type not given).
N-Acetylmuramate is linked to B2K_31780 [crr] (relation type not given).
Mannitol is linked to B2K_01480 [cmtB] (relation type not given).

Genes:
B2K_01180: phosphoenolpyruvate-protein phosphotransferase [K08483; EC 2.7.3.9]
B2K_27385: phosphoenolpyruvate-protein phosphotransferase [K08483; EC 2.7.3.9]
B2K_01175: PTS maltose transporter subunit IIBC [K02784]
B2K_08660: hypothetical protein [K02784]
B2K_12160: PTS maltose transporter subunit IIBC [K02784]
B2K_27310: PTS sugar transporter [K02784]
B2K_29050: PTS sugar transporter [K02784]
B2K_01170: PTS glucose transporter subunit IIABC [K20118; EC 2.7.1.199]
B2K_27390: PTS glucose transporter subunit IIA [K20118; EC 2.7.1.199]
B2K_31780: PTS glucose transporter subunit IIA [K02777; EC 2.7.1.-]
B2K_31775: PTS acetylglucosamine transporter subunit IIB [K02804; EC 2.7.1.193]
B2K_01480: PTS mannitol transporter subunit IIA [K02798; EC 2.7.1.197]
B2K_06645: FruA [K02770; EC 2.7.1.202]
B2K_06650: PTS fructose transporter subunit IIA [K02768; EC 2.7.1.202]
B2K_06640: phosphofructokinase [K00882; EC 2.7.1.56]
